EMBL GEMs Blautia hydrogenotrophica DSM 10507: 4 hydroxyphenylacetate catabolism
Organism: Blautia hydrogenotrophica DSM 10507
5 reactions.
The model file names no subsystems; reactions are grouped by the subsystem or pathway that their identifiers have in BiGG, VMH, KEGG or MetaCyc, so a group may be only a fragment of its pathway.

1. 4 hydroxyphenylacetate 3 monooxygenase FADH2, EC 1.14.14.9
   FADH2 + O2 + 4-Hydroxyphenylacetate => FAD + H2O + 3-4-Dihydroxyphenylacetate  (cytosol)

2. 3 4 dihydroxyphenylacetate 2 3 dioxygenase, EC 1.13.11.15
   O2 + 3-4-Dihydroxyphenylacetate => H+ + 2-Hydroxy-5-carboxymethylmuconate-Semialdehyde  (cytosol)

3. 4 carboxy 2 hydroxymuconate 6 semialdehyde dehydrogenase, EC 1.2.1.60
   H2O + NAD+ + 2-Hydroxy-5-carboxymethylmuconate-Semialdehyde => 2 H+ + NADH + 5-Carboxymethyl-2-hydroxymuconate  (cytosol)

4. 5 carboxymethyl 2 hydroxymuconate delta isomerase, EC 5.3.3.10
   5-Carboxymethyl-2-hydroxymuconate => 5-Carboxy-2-oxohept-3-enedioate  (cytosol)

5. 5 carboxy 2 oxohept 3 enedioate decarboxylation
   H+ + 5-Carboxy-2-oxohept-3-enedioate => CO2 + 2-Hydroxyhepta-2-4-dienedioate  (cytosol)